One subsystem of m9-EX_T4hcinnm_e:4.04Context_Model (extrevaro/e-merlin), a genome-scale metabolic model of Pseudomonas putida KT2440: 5 reactions and 5 genes.
The model file names no subsystems; reactions are grouped by the subsystem or pathway that their identifiers have in BiGG, VMH, KEGG or MetaCyc, so a group may be only a fragment of its pathway.

1. Isocitrate lyase, EC 4.1.3.1
   Isocitrate => Glyoxylate + Succinate  (cytosol)
   Genes: PP_4116

2. Malate synthase, EC 2.3.3.9
   Acetyl-CoA + Glyoxylate + H2O => CoA + H+ + L-Malate  (cytosol)
   Genes: PP_0356

3. Malic enzyme (NADP), EC 1.1.1.40
   L-Malate + NADP+ => CO2 + NADPH + Pyruvate  (cytosol)
   Genes: PP_5085

4. Phosphoenolpyruvate carboxylase, EC 4.1.1.31
   CO2 + H2O + Phosphoenolpyruvate => H+ + Oxaloacetate + Phosphate  (cytosol)
   Genes: PP_1505

5. Phosphoenolpyruvate carboxykinase, EC 4.1.1.49
   ATP C10H12N5O13P3 + Oxaloacetate => ADP C10H12N5O10P2 + CO2 + Phosphoenolpyruvate  (cytosol)
   Genes: PP_0253

Subsystem: Anaplerotic Reactions